One subsystem of Path2Models BMID000000141128, a genome-scale metabolic model of Pantoea sp. (strain At-9b): 41 reactions and 76 genes.
The model assigns no subsystems; reactions are grouped by the KEGG pathway of their KEGG reaction, so a group may be only a fragment of its pathway. Arrows are two-way because the pipeline did not curate directions.

- 2-oxoglutarate + L-2,4-diazaniumylbutyrate <=> L-aspartate 4-semialdehyde + L-glutamate in the intracellular. L-2,4-diaminobutyrate:2-oxoglutarate 4-aminotransferase (EC 2.6.1.-, 2.6.1.76), encoded by Pat9b_5651.
- H(+) + 4-phosphonato-L-aspartic acid(2-) + NADPH <=> L-aspartate 4-semialdehyde + NADP(+) + phosphate in the intracellular. L-Aspartate-4-semialdehyde:NADP+ oxidoreductase (phosphorylating) (EC 1.2.1.11), encoded by Pat9b_0242 or MetaCyc_GI0L_261_MONOMER or MetaCyc_GI0L_2825_MONOMER.
- H(+) + NADH(2-) + L-aspartate 4-semialdehyde <=> L-homoserine zwitterion + NAD(+) in the intracellular. L-Homoserine:NAD+ oxidoreductase (EC 1.1.1.3), encoded by Pat9b_0608 or Pat9b_3858.
- H(+) + O-phosphonato-L-homoserine(2-) + ADP <=> ATP + L-homoserine zwitterion in the intracellular. ATP:L-homoserine O-phosphotransferase (EC 2.7.1.39), encoded by Pat9b_0609 or MetaCyc_GI0L_635_MONOMER.
- H(+) + L-aspartate 4-semialdehyde + NADPH <=> L-homoserine zwitterion + NADP(+) in the intracellular. L-homoserine:NADP+ oxidoreductase (EC 1.1.1.3), encoded by Pat9b_0608 or Pat9b_3858 or MetaCyc_GI0L_3960_MONOMER.
- H2O + betaine aldehyde + NADP(+) <=> 2 H(+) + betaine + NADPH in the intracellular. p-Cumic alcohol:NADP+ oxidoreductase (EC 1.2.1.8), encoded by Pat9b_1728.
- H2O + betaine aldehyde + NAD(+) <=> 2 H(+) + NADH(2-) + betaine in the intracellular. p-cumic alcohol:NAD+ oxidoreductase (EC 1.2.1.3, 1.2.1.8), encoded by Pat9b_1728 or MetaCyc_GI0L_1782_MONOMER.
- homocysteine zwitterion + betaine <=> N,N-dimethylglycine zwitterion + L-methionine zwitterion in the intracellular. Trimethylaminoacetate:L-homosysteine S-methyltransferase (EC 2.1.1.5), encoded by Pat9b_0177 or Pat9b_0232 or Pat9b_0903 or Pat9b_3017 or Pat9b_4141 or Pat9b_4453.
- H(+) + NADH(2-) + 3-phospho-hydroxypyruvate <=> 3-phospho-D-glycerate + NAD(+) in the intracellular. 3-Phospho-D-glycerate:NAD+ 2-oxidoreductase (EC 1.1.1.95), encoded by Pat9b_0706 or Pat9b_3192 or Pat9b_4426 or Pat9b_4542 or Pat9b_5196 or Pat9b_5680 or MetaCyc_GI0L_4173_MONOMER.
- 3-phospho-D-glycerate <=> 2-phospho-D-glycerate in the intracellular. 2-Phospho-D-glycerate 2,3-phosphomutase (EC 5.4.2.1, 5.4.2.4), encoded by Pat9b_0603 or Pat9b_1147 or MetaCyc_GI0L_5611_MONOMER or MetaCyc_GI0L_591_MONOMER or MetaCyc_GI0L_629_MONOMER.
- H(+) + 2-phospho-D-glycerate + ADP <=> D-glycerate + ATP in the intracellular. ATP:(R)-glycerate 2-phosphotransferase (EC 2.7.1.165, 2.7.1.31), encoded by MetaCyc_GI0L_3177_MONOMER.
- H(+) + 3-phospho-D-glycerate + ADP <=> D-glycerate + ATP in the intracellular. ATP:(R)-glycerate 3-phosphotransferase (EC 2.7.1.31), encoded by Pat9b_3098 or MetaCyc_GI0L_3177_MONOMER.
- H(+) + NADH(2-) + 3-hydroxypyruvate <=> D-glycerate + NAD(+) in the intracellular. D-Glycerate:NAD+ 2-oxidoreductase (EC 1.1.1.26, 1.1.1.29, 1.1.1.79, 1.1.1.81), encoded by Pat9b_1558 or Pat9b_2478 or Pat9b_4595 or Pat9b_5268.
- H(+) + 3-hydroxypyruvate + NADPH <=> D-glycerate + NADP(+) in the intracellular. D-Glycerate:NADP+ 2-oxidoreductase (EC 1.1.1.79, 1.1.1.81, 1.1.1.92), encoded by Pat9b_1558 or Pat9b_2478 or Pat9b_4595 or Pat9b_5268 or MetaCyc_GI0L_5462_MONOMER.
- H(+) + betaine aldehyde + NADPH <=> NADP(+) + choline in the intracellular. R08558 (EC 1.1.1.-, 1.1.1.1), encoded by Pat9b_1729.
- choline + an oxidized electron acceptor <=> AH2 + betaine aldehyde in the intracellular. choline:acceptor 1-oxidoreductase (EC 1.1.99.1), encoded by Pat9b_1729 or MetaCyc_GI0L_1783_MONOMER.
- H(+) + NADH(2-) + betaine aldehyde <=> NAD(+) + choline in the intracellular. R08557 (EC 1.1.1.-, 1.1.1.1, 1.1.99.1), encoded by Pat9b_1729 or MetaCyc_GI0L_1783_MONOMER.
- 2 H(+) + NADH(2-) + L-2-amino-3-oxobutanoate <=> L-threonine zwitterion + NAD(+) in the intracellular. L-threonine:NAD+ oxidoreductase (EC 1.1.1.103), encoded by Pat9b_3897 or MetaCyc_GI0L_3999_MONOMER.
- H(+) + NADH(2-) + lipoylprotein <=> dihydrolipoylprotein + NAD(+) in the intracellular. dihydrolipoylprotein:NAD+ oxidoreductase (EC 1.8.1.4), encoded by Pat9b_0690.
- NH4(+) + dihydrolipoylprotein + (6R)-5,10-methylenetetrahydrofolate <=> (6S)-5,6,7,8-tetrahydrofolate + S(8)-aminomethyldihydrolipoylprotein in the intracellular. S-aminomethyldihydrolipoylprotein:(6S)-tetrahydrofolate aminomethyltransferase (ammonia-forming) (EC 2.1.2.10), encoded by Pat9b_3185 or Pat9b_2954 or Pat9b_4676.
- CO(2) + S(8)-aminomethyldihydrolipoylprotein <=> glycine + lipoylprotein in the intracellular. glycine:lipoylprotein oxidoreductase (decarboxylating and acceptor-aminomethylating) (EC 1.4.4.2), encoded by Pat9b_3183.
- glycine + acetaldehyde <=> L-allothreonine zwitterion in the intracellular. L-Allothreonine acetaldehyde-lyase (EC 4.1.2.48, 4.1.2.49, 4.1.2.5), encoded by Pat9b_1304.
- (6R)-5,10-methylenetetrahydrofolate + H2O + glycine <=> L-serine + (6S)-5,6,7,8-tetrahydrofolate in the intracellular. 5,10-Methylenetetrahydrofolate:glycine hydroxymethyltransferase (EC 2.1.2.1), encoded by Pat9b_2954 or Pat9b_4676 or Pat9b_3185 or MetaCyc_GI0L_5543_MONOMER or MetaCyc_GI0L_3023_MONOMER.
- H2O + O-phospho-L-serine <=> L-serine + phosphate in the intracellular. O-phospho-L-serine phosphohydrolase (EC 3.1.3.2, 3.1.3.26, 3.1.3.3, 3.1.3.8), encoded by Pat9b_0583 or MetaCyc_GI0L_609_MONOMER.
- NH4(+) + pyruvate <=> L-serine in the intracellular. L-serine ammonia-lyase (EC 4.2.1.13, 4.3.1.15, 4.3.1.17, 4.3.1.19), encoded by Pat9b_2233 or Pat9b_3836 or Pat9b_4936 or Pat9b_5640 or MetaCyc_GI0L_2290_MONOMER.
- H(+) + CMP + 3-sn-phosphatidyl-L-serine <=> a CDP-diacylglycerol + L-serine in the intracellular. CDP-diacylglycerol:L-serine 3-phosphatidyltransferase (EC 2.7.8.8), encoded by Pat9b_3038 or MetaCyc_GI0L_3108_MONOMER.
- H2O + D-glyceraldehyde 3-phosphate + L-tryptophan zwitterion <=> L-serine + (1S,2R)-1-C-(indol-3-yl)glycerol 3-phosphate(2-) in the intracellular. L-serine hydro-lyase [adding 1-C-(indol-3-yl)glycerol 3-phosphate; L-tryptophan and glyceraldehyde-3-phosphate-forming] (EC 4.2.1.20), encoded by Pat9b_2090 or Pat9b_2091 or MetaCyc_GI0L_2144_MONOMER.
- L-serine + glyoxylate <=> glycine + 3-hydroxypyruvate in the intracellular. L-Serine:glyoxylate aminotransferase (EC 2.6.1.45), encoded by Pat9b_2954 or Pat9b_4676.
- glycine + acetaldehyde <=> L-threonine zwitterion in the intracellular. L-threonine acetaldehyde-lyase (glycine-forming) (EC 4.1.2.48, 4.1.2.5), encoded by Pat9b_1304 or MetaCyc_GI0L_1350_MONOMER.
- NH4(+) + 2-oxobutanoate <=> L-threonine zwitterion in the intracellular. L-threonine ammonia-lyase (2-oxobutanoate-forming) (EC 4.3.1.19), encoded by Pat9b_3836 or Pat9b_4936 or Pat9b_5640 or MetaCyc_GI0L_3931_MONOMER.
- O-phosphonato-L-homoserine(2-) + H2O <=> L-threonine zwitterion + phosphate in the intracellular. O-phospho-L-homoserine phosphate-lyase (adding water;L-threonine-forming) (EC 4.2.3.1, 4.2.99.2), encoded by Pat9b_0610 or MetaCyc_GI0L_636_MONOMER.
- H(+) + CoA + L-2-amino-3-oxobutanoate <=> acetyl-CoA(4-) + glycine in the intracellular. Acetyl-CoA:glycine C-acetyltransferase (EC 2.3.1.29, 2.3.1.37), encoded by Pat9b_3896 or MetaCyc_GI0L_3998_MONOMER.
- H2O + sarcosine + dioxygen <=> hydrogen peroxide + glycine + formaldehyde in the intracellular. sarcosine:oxygen oxidoreductase (demethylating) (EC 1.5.3.1), no gene assigned.
- H2O + L-cystathionine dizwitterion <=> homocysteine zwitterion + L-serine in the intracellular. L-serine hydro-lyase (adding homocysteine; L-cystathionine-forming) (EC 4.2.1.22), encoded by MetaCyc_GI0L_2906_MONOMER or MetaCyc_GI0L_2912_MONOMER.
- 2-oxoglutarate + O-phospho-L-serine <=> 3-phospho-hydroxypyruvate + L-glutamate in the intracellular. 3-Phosphoserine:2-oxoglutarate aminotransferase (EC 2.6.1.52), encoded by Pat9b_1326 or MetaCyc_GI0L_1372_MONOMER.
- ATP + L-aspartate(1-) <=> 4-phosphonato-L-aspartic acid(2-) + ADP in the intracellular. ATP:L-aspartate 4-phosphotransferase (EC 2.7.2.4), encoded by Pat9b_0238 or Pat9b_0608 or Pat9b_3858 or MetaCyc_GI0L_634_MONOMER or MetaCyc_GI0L_3960_MONOMER or MetaCyc_GI0L_257_MONOMER.
- H(+) + L-2,4-diazaniumylbutyrate <=> CO(2) + propane-1,3-diamine in the intracellular. L-2,4-diaminobutanoate carboxy-lyase (EC 4.1.1.86), encoded by Pat9b_5652.
- 2-oxoglutarate + ectoine zwitterion + dioxygen <=> 5-hydroxyectoine + CO(2) + succinate(2-) in the intracellular. R08050 (EC 1.14.11.-), encoded by Pat9b_4264.
- H2O + L-cystathionine dizwitterion <=> NH4(+) + 2-oxobutanoate + L-cysteine zwitterion in the intracellular. L-cystathionine cysteine-lyase (deaminating; 2-oxobutanoate-forming) (EC 4.4.1.1), encoded by MetaCyc_GI0L_2906_MONOMER.
- NH4(+) + hydrogen peroxide + methylglyoxal <=> ammonioacetone + H2O + dioxygen in the intracellular. aminoacetone:oxygen oxidoreductase(deaminating) (EC 1.4.3.21, 1.4.3.4), no gene assigned.
- H2O + creatine zwitterion <=> urea + sarcosine in the intracellular. Creatine amidinohydrolase (EC 3.5.3.3), encoded by MetaCyc_GI0L_4534_MONOMER.

Genes: Pat9b_0603, Pat9b_1147, MetaCyc_GI0L_5611_MONOMER, MetaCyc_GI0L_591_MONOMER, MetaCyc_GI0L_629_MONOMER, Pat9b_4264, Pat9b_5651, Pat9b_1729, MetaCyc_GI0L_1783_MONOMER, Pat9b_1728, MetaCyc_GI0L_1782_MONOMER, Pat9b_3098, MetaCyc_GI0L_3177_MONOMER, Pat9b_0706, Pat9b_3192, Pat9b_4426, Pat9b_4542, Pat9b_5196, Pat9b_5680, MetaCyc_GI0L_4173_MONOMER, Pat9b_1304, Pat9b_0238, Pat9b_0608, Pat9b_3858, MetaCyc_GI0L_634_MONOMER, MetaCyc_GI0L_3960_MONOMER, MetaCyc_GI0L_257_MONOMER, Pat9b_1326, MetaCyc_GI0L_1372_MONOMER, Pat9b_0583, MetaCyc_GI0L_609_MONOMER, Pat9b_2954, Pat9b_4676, Pat9b_3185, MetaCyc_GI0L_5543_MONOMER, MetaCyc_GI0L_3023_MONOMER, Pat9b_3836, Pat9b_4936, Pat9b_5640, MetaCyc_GI0L_3931_MONOMER, MetaCyc_GI0L_1350_MONOMER, Pat9b_0610, MetaCyc_GI0L_636_MONOMER, Pat9b_3897, MetaCyc_GI0L_3999_MONOMER, Pat9b_3896, MetaCyc_GI0L_3998_MONOMER, Pat9b_0242, MetaCyc_GI0L_261_MONOMER, MetaCyc_GI0L_2825_MONOMER, Pat9b_2233, MetaCyc_GI0L_2290_MONOMER, Pat9b_0609, MetaCyc_GI0L_635_MONOMER, Pat9b_3183, Pat9b_1558, Pat9b_2478, Pat9b_4595, Pat9b_5268, MetaCyc_GI0L_5462_MONOMER, Pat9b_0690, Pat9b_3038, MetaCyc_GI0L_3108_MONOMER, Pat9b_2090, Pat9b_2091, MetaCyc_GI0L_2144_MONOMER, Pat9b_5652, Pat9b_0177, Pat9b_0232, Pat9b_0903, Pat9b_3017, Pat9b_4141, Pat9b_4453, MetaCyc_GI0L_2906_MONOMER, MetaCyc_GI0L_2912_MONOMER, MetaCyc_GI0L_4534_MONOMER

Subsystem: Glycine, serine and threonine metabolism